blankName (saracardoso/Metabolic_Models): Pool reactions
Organism: Homo sapiens
25 reactions and 19 genes.

1. MAR00010, EC 3.1.1.23
   1-acylglycerol-VLDL pool + H2O -> glycerol + fatty acid-VLDL pool  (cytosol)
   Genes: MGLL or ABHD12 or ABHD6
   KEGG R01351 Closed in the default model.

2. MAR00011
   0.5 fatty acid-chylomicron pool + 0.5 fatty acid-VLDL pool -> fatty acid-uptake pool  (extracellular) Closed in the default model.

3. MAR00012
   fatty acid-uptake pool -> 0.0001 (10Z)-heptadecenoic acid + 0.0001 (11Z,14Z)-eicosadienoic acid + 0.0001 (11Z,14Z,17Z)-eicosatrienoic acid + 0.0001 (13Z)-eicosenoic acid + 0.0001 (13Z)-octadecenoic acid + 0.0001 (13Z,16Z)-docosadienoic acid + 0.0001 (4Z,7Z,10Z,13Z,16Z)-DPA + 0.0001 (6Z,9Z)-octadecadienoic acid + 0.0001 (6Z,9Z,12Z,15Z,18Z)-TPA + 0.0001 (6Z,9Z,12Z,15Z,18Z,21Z)-THA + 0.0001 (7Z)-octadecenoic acid + 0.0001 (7Z)-tetradecenoic acid + 0.0001 (9E)-tetradecenoic acid + 0.0001 (9Z,12Z,15Z,18Z)-TTA + 0.0001 (9Z,12Z,15Z,18Z,21Z)-TPA + 0.0001 10,13,16,19-docosatetraenoic acid + 0.0001 10,13,16-docosatriynoic acid + 0.0001 12,15,18,21-tetracosatetraenoic acid + 0.0001 13,16,19-docosatrienoic acid + 0.0001 7-palmitoleic acid + 0.0001 8,11-eicosadienoic acid + 0.0001 9-eicosenoic acid + 0.0001 9-heptadecylenic acid + 0.0001 adrenic acid + 0.0082 arachidonate + 0.0001 behenic acid + 0.0001 cerotic acid + 0.0001 cis-cetoleic acid + 0.0001 cis-erucic acid + 0.0001 cis-gondoic acid + 0.0001 cis-vaccenic acid + 0.0041 DHA + 0.002 dihomo-gamma-linolenate + 0.0001 DPA + 0.0001 eicosanoate + 0.0001 elaidate + 0.001 EPA + 0.0001 gamma-linolenate + 0.0001 henicosanoic acid + 0.0001 lauric acid + 0.0001 lignocerate + 0.1535 linoleate + 0.0092 linolenate + 0.0001 margaric acid + 0.0001 mead acid + 0.0338 myristic acid + 0.0001 nervonic acid + 0.0001 nonadecylic acid + 0.3837 oleate + 0.0001 omega-3-arachidonic acid + 0.3015 palmitate + 0.0522 palmitolate + 0.0001 pentadecylic acid + 0.0001 physeteric acid + 0.046 stearate + 0.0001 stearidonic acid + 0.0001 tricosanoic acid + 0.0001 tridecylic acid + 0.0001 ximenic acid  (extracellular) Closed in the default model.

4. MAR00013, EC 3.1.1.34
   HDL -> 20 cholesterol + 160 cholesterol-ester pool + HDL remnant  (extracellular)
   Genes: LPL Closed in the default model.

5. MAR00014, EC 3.1.1.34
   LDL -> 680 cholesterol + 1515 cholesterol-ester pool + LDL remnant  (extracellular)
   Genes: LPL Closed in the default model.

6. MAR00477
   2 bile-PC pool + PC-LD pool + PE-LD pool -> phospholipids extracellular pool  (extracellular) Closed in the default model.

7. MAR01185
   4(R)-hydroxy-dodec-(6Z)-enoate + CoA -> (2E)-dodecenoyl-CoA + H+ + O2  (mitochondria)

8. MAR01227
   4(S)-hydroxy-dodec-(6Z)-enoate + CoA -> (2E)-dodecenoyl-CoA + H+ + O2  (mitochondria)

9. MAR05233
   HDL remnant -> 2 apoA1 + 30 H+ + 90 PC-LD pool + 25 PE-LD pool + 30 PS-LD pool + 75 SM pool  (lysosome) Closed in the default model.

10. MAR05234
   2 apoA1 + 20 cholesterol + 160 cholesterol-ester pool + 30 H+ + 90 PC-LD pool + 25 PE-LD pool + 30 PS-LD pool + 75 SM pool -> HDL  (endoplasmic reticulum) Closed in the default model.

11. MAR05238
   LDL remnant -> 25 2-lysolecithin pool + apoB100 + 110 CDP-diacylglycerol-LD-PI pool + 220 H+ + 425 PC-LD pool + 30 PE-LD pool + 160 SM pool  (lysosome)

12. MAR05239
   25 2-lysolecithin pool + apoB100 + 110 CDP-diacylglycerol-LD-PI pool + 680 cholesterol + 1515 cholesterol-ester pool + 220 H+ + 425 PC-LD pool + 30 PE-LD pool + 160 SM pool -> LDL  (endoplasmic reticulum) Closed in the default model.

13. MAR05243
   VLDL remnant -> 165 2-lysolecithin pool + apoB100 + 7 apoE + 500 cholesterol + 1645 cholesterol-ester pool + H+ + 2165 PC-LD pool + 185 PE-LD pool + PI pool + 755 SM pool  (lysosome) Closed in the default model.

14. cholesterol-ester pool formation and breakdown
   cholesterol-ester pool -> 0.0004 cholesterol-ester-10,13,16,19-docosa + 0.0004 cholesterol-ester-10,13,16-docosa + 0.0004 cholesterol-ester-10-hepta + 0.0004 cholesterol-ester-11,14,17-eico + 0.0004 cholesterol-ester-11,14-eicosa + 0.0004 cholesterol-ester-11-docose + 0.0004 cholesterol-ester-11-eico + 0.0004 cholesterol-ester-12,15,18,21-tetracosa + 0.0004 cholesterol-ester-13,16,19-doco + 0.0004 cholesterol-ester-13,16-docosa + 0.0004 cholesterol-ester-13-docose + 0.0004 cholesterol-ester-13-eicose + 0.0004 cholesterol-ester-13-octade + 0.0004 cholesterol-ester-15-tetra + 0.0278 cholesterol-ester-4,7,10,13,16,19-doco + 0.0038 cholesterol-ester-4,7,10,13,16-docosa + 0.0116 cholesterol-ester-5,8,11,14,17-eico + 0.0004 cholesterol-ester-5,8,11-eico + 0.0004 cholesterol-ester-5-tetra + 0.0004 cholesterol-ester-6,9,12,15,18,21-tetra + 0.0004 cholesterol-ester-6,9,12,15,18-tetraco + 0.0025 cholesterol-ester-6,9,12,15-octa + 0.0004 cholesterol-ester-6,9-octa + 0.0059 cholesterol-ester-7,10,13,16,19-docosa + 0.0014 cholesterol-ester-7,10,13,16-docosa + 0.0004 cholesterol-ester-7-hexa + 0.0004 cholesterol-ester-7-octade + 0.0004 cholesterol-ester-7-tetrade + 0.0115 cholesterol-ester-8,11,14,17-eico + 0.0004 cholesterol-ester-8,11-eico + 0.0004 cholesterol-ester-9,12,15,18,21-tetra + 0.0004 cholesterol-ester-9,12,15,18-tetraco + 0.0004 cholesterol-ester-9-eicose + 0.0004 cholesterol-ester-9-heptade + 0.0004 cholesterol-ester-9-octa + 0.0004 cholesterol-ester-9-tetrade + 0.1083 cholesterol-ester-arach + 0.025 cholesterol-ester-cis-vac + 0.0215 cholesterol-ester-dihomo-gamma + 0.0004 cholesterol-ester-docosa + 0.0004 cholesterol-ester-eico + 0.0029 cholesterol-ester-gamma-lin + 0.0004 cholesterol-ester-heneico + 0.0004 cholesterol-ester-hepta + 0.0004 cholesterol-ester-hexacosa + 0.0004 cholesterol-ester-hexecose + 0.0004 cholesterol-ester-laur + 0.1915 cholesterol-ester-lin + 0.0084 cholesterol-ester-linolen + 0.0133 cholesterol-ester-myrist + 0.0004 cholesterol-ester-nanode + 0.1545 cholesterol-ester-ol + 0.222 cholesterol-ester-palm + 0.0219 cholesterol-ester-palmn + 0.0004 cholesterol-ester-penta + 0.1498 cholesterol-ester-stea + 0.0004 cholesterol-ester-tetraco + 0.0004 cholesterol-ester-trico + 0.0004 cholesterol-ester-tridec  (lysosome) Closed in the default model.

15. MAR05244
   165 2-lysolecithin pool + apoB100 + 7 apoE + 500 cholesterol + 1645 cholesterol-ester pool + H+ + 2165 PC-LD pool + 185 PE-LD pool + PI pool + 755 SM pool + 10385 TAG-VLDL pool -> VLDL  (endoplasmic reticulum) Closed in the default model.

16. MAR05247
   chylomicron remnant -> 2-lysolecithin pool + apoB48 + apoE + 2 cholesterol + 3 cholesterol-ester pool + 2 H+ + PC-LD pool + PE-LD pool + PI pool + PS-LD pool + SM pool + 90 TAG-chylomicron pool  (lysosome) Closed in the default model.

17. MAR09022
   TAG-extraction -> 0.5 TAG-chylomicron pool + 0.5 TAG-VLDL pool  (extracellular)

18. 1-acylglycerol-3-phosphate pool formation and breakdown
   1-acylglycerol-3P pool -> 0.0004 1-acylglycerol-3P-10,13,16,19-doco + 0.0004 1-acylglycerol-3P-10,13,16-docosa + 0.0004 1-acylglycerol-3P-10-heptade + 0.0004 1-acylglycerol-3P-11,14,17-eico + 0.0004 1-acylglycerol-3P-11,14-eicosa + 0.0004 1-acylglycerol-3P-11-docose + 0.0004 1-acylglycerol-3P-11-eico + 0.0004 1-acylglycerol-3P-12,15,18,21-tetra + 0.0004 1-acylglycerol-3P-13,16,19-doco + 0.0004 1-acylglycerol-3P-13,16-docosa + 0.0004 1-acylglycerol-3P-13-docose + 0.0004 1-acylglycerol-3P-13-eicose + 0.0004 1-acylglycerol-3P-13-octade + 0.0004 1-acylglycerol-3P-15-tetra + 0.0278 1-acylglycerol-3P-4,7,10,13,16,19-doco + 0.0038 1-acylglycerol-3P-4,7,10,13,16-docosa + 0.0116 1-acylglycerol-3P-5,8,11,14,17-eico + 0.0004 1-acylglycerol-3P-5,8,11-eico + 0.0004 1-acylglycerol-3P-5-tetrade + 0.0004 1-acylglycerol-3P-6,9,12,15,18,21-tetra + 0.0004 1-acylglycerol-3P-6,9,12,15,18-tetraco + 0.0025 1-acylglycerol-3P-6,9,12,15-octa + 0.0004 1-acylglycerol-3P-6,9-octa + 0.0059 1-acylglycerol-3P-7,10,13,16,19-docosa + 0.0014 1-acylglycerol-3P-7,10,13,16-docosa + 0.0004 1-acylglycerol-3P-7-hexade + 0.0004 1-acylglycerol-3P-7-octade + 0.0004 1-acylglycerol-3P-7-tetrade + 0.0115 1-acylglycerol-3P-8,11,14,17-eico + 0.0004 1-acylglycerol-3P-8,11-eico + 0.0004 1-acylglycerol-3P-9,12,15,18,21-tetra + 0.0004 1-acylglycerol-3P-9,12,15,18-tetraco + 0.0004 1-acylglycerol-3P-9-eicose + 0.0004 1-acylglycerol-3P-9-heptade + 0.0004 1-acylglycerol-3P-9-octade + 0.0004 1-acylglycerol-3P-9-tetrade + 0.1083 1-acylglycerol-3P-arach + 0.025 1-acylglycerol-3P-cis-vac + 0.0215 1-acylglycerol-3P-dihomo-gamma + 0.0004 1-acylglycerol-3P-docosa + 0.0004 1-acylglycerol-3P-eico + 0.0029 1-acylglycerol-3P-gamma-lin + 0.0004 1-acylglycerol-3P-heneico + 0.0004 1-acylglycerol-3P-heptade + 0.0004 1-acylglycerol-3P-hexacosa + 0.0004 1-acylglycerol-3P-hexecose + 0.0004 1-acylglycerol-3P-laur + 0.1915 1-acylglycerol-3P-lin + 0.0084 1-acylglycerol-3P-linolen + 0.0133 1-acylglycerol-3P-myrist + 0.0004 1-acylglycerol-3P-nanode + 0.1545 1-acylglycerol-3P-ol + 0.222 1-acylglycerol-3P-palm + 0.0219 1-acylglycerol-3P-palmn + 0.0004 1-acylglycerol-3P-pentade + 0.1498 1-acylglycerol-3P-stea + 0.0004 1-acylglycerol-3P-tetraco + 0.0004 1-acylglycerol-3P-trico + 0.0004 1-acylglycerol-3P-tridec  (cytosol) Closed in the default model.

19. MAR00561
   0.0001 1-acylglycerol-3P-10,13,16,19-doco + 0.0001 1-acylglycerol-3P-10,13,16-docosa + 0.0001 1-acylglycerol-3P-10-heptade + 0.0001 1-acylglycerol-3P-11,14,17-eico + 0.0001 1-acylglycerol-3P-11,14-eicosa + 0.0001 1-acylglycerol-3P-11-docose + 0.0001 1-acylglycerol-3P-11-eico + 0.0001 1-acylglycerol-3P-12,15,18,21-tetra + 0.0001 1-acylglycerol-3P-13,16,19-doco + 0.0001 1-acylglycerol-3P-13,16-docosa + 0.0001 1-acylglycerol-3P-13-docose + 0.0001 1-acylglycerol-3P-13-eicose + 0.0001 1-acylglycerol-3P-13-octade + 0.0001 1-acylglycerol-3P-15-tetra + 0.0081 1-acylglycerol-3P-4,7,10,13,16,19-doco + 0.0016 1-acylglycerol-3P-4,7,10,13,16-docosa + 0.0003 1-acylglycerol-3P-5,8,11,14,17-eico + 0.0001 1-acylglycerol-3P-5,8,11-eico + 0.0001 1-acylglycerol-3P-5-tetrade + 0.0001 1-acylglycerol-3P-6,9,12,15,18,21-tetra + 0.0001 1-acylglycerol-3P-6,9,12,15,18-tetraco + 0.0025 1-acylglycerol-3P-6,9,12,15-octa + 0.0001 1-acylglycerol-3P-6,9-octa + 0.0018 1-acylglycerol-3P-7,10,13,16,19-docosa + 0.0032 1-acylglycerol-3P-7,10,13,16-docosa + 0.0229 1-acylglycerol-3P-7-hexade + 0.0001 1-acylglycerol-3P-7-octade + 0.0001 1-acylglycerol-3P-7-tetrade + 0.0001 1-acylglycerol-3P-8,11,14,17-eico + 0.0001 1-acylglycerol-3P-8,11-eico + 0.0001 1-acylglycerol-3P-9,12,15,18,21-tetra + 0.0001 1-acylglycerol-3P-9,12,15,18-tetraco + 0.0001 1-acylglycerol-3P-9-eicose + 0.0001 1-acylglycerol-3P-9-heptade + 0.0001 1-acylglycerol-3P-9-octade + 0.0001 1-acylglycerol-3P-9-tetrade + 0.0521 1-acylglycerol-3P-arach + 0.0217 1-acylglycerol-3P-cis-vac + 0.0023 1-acylglycerol-3P-dihomo-gamma + 0.0001 1-acylglycerol-3P-docosa + 0.0001 1-acylglycerol-3P-eico + 0.003 1-acylglycerol-3P-gamma-lin + 0.0001 1-acylglycerol-3P-heneico + 0.0001 1-acylglycerol-3P-heptade + 0.0001 1-acylglycerol-3P-hexacosa + 0.0001 1-acylglycerol-3P-hexecose + 0.0001 1-acylglycerol-3P-laur + 0.281 1-acylglycerol-3P-lin + 0.0119 1-acylglycerol-3P-linolen + 0.0024 1-acylglycerol-3P-myrist + 0.0001 1-acylglycerol-3P-nanode + 0.4226 1-acylglycerol-3P-ol + 0.12 1-acylglycerol-3P-palm + 0.0001 1-acylglycerol-3P-palmn + 0.0001 1-acylglycerol-3P-pentade + 0.0384 1-acylglycerol-3P-stea + 0.0001 1-acylglycerol-3P-tetraco + 0.0001 1-acylglycerol-3P-trico + 0.0001 1-acylglycerol-3P-tridec -> 1-acylglycerol-3P-bile-PC pool  (cytosol)
   Evidence: PMID 3111757 Closed in the default model.

20. acyl-CoA pool formation and breakdown
   acyl-CoA pool <-> 0.0004 (10Z)-heptadecenoyl-CoA + 0.0004 (11Z)-docosenoyl-CoA + 0.0004 (11Z)-eicosenoyl-CoA + 0.0004 (11Z,14Z)-eicosadienoyl-CoA + 0.0004 (11Z,14Z,17Z)-eicosatrienoyl-CoA + 0.0004 (13Z)-docosenoyl-CoA + 0.0004 (13Z)-eicosenoyl-CoA + 0.0004 (13Z)-octadecenoyl-CoA + 0.0004 (13Z,16Z)-docosadienoyl-CoA + 0.0004 (15Z)-tetracosenoyl-CoA + 0.0038 (4Z,7Z,10Z,13Z,16Z)-docosapentaenoyl-CoA + 0.0278 (4Z,7Z,10Z,13Z,16Z,19Z)-docosahexaenoyl-CoA + 0.0004 (5Z,8Z,11Z)-eicosatrienoyl-CoA + 0.0116 (5Z,8Z,11Z,14Z,17Z)-eicosapentaenoyl-CoA + 0.0004 (6Z,9Z)-octadecadienoyl-CoA + 0.0025 (6Z,9Z,12Z,15Z)-octadecatetraenoyl-CoA + 0.0004 (6Z,9Z,12Z,15Z,18Z)-tetracosapentaenoyl-CoA + 0.0004 (6Z,9Z,12Z,15Z,18Z,21Z)-tetracosahexaenoyl-CoA + 0.0004 (7Z)-octadecenoyl-CoA + 0.0004 (7Z)-tetradecenoyl-CoA + 0.0014 (7Z,10Z,13Z,16Z)-docosatetraenoyl-CoA + 0.0059 (7Z,10Z,13Z,16Z,19Z)-docosapentaenoyl-CoA + 0.0004 (8Z,11Z)-eicosadienoyl-CoA + 0.0115 (8Z,11Z,14Z,17Z)-eicosatetraenoyl-CoA + 0.0004 (9E)-octadecenoyl-CoA + 0.0004 (9E)-tetradecenoyl-CoA + 0.0004 (9Z,12Z,15Z,18Z)-tetracosatetraenoyl-CoA + 0.0004 (9Z,12Z,15Z,18Z,21Z)-tetracosapentaenoyl-CoA + 0.0004 10,13,16,19-docosatetraenoyl-CoA + 0.0004 10,13,16-docosatrienoyl-CoA + 0.0004 12,15,18,21-tetracosatetraenoyl-CoA + 0.0004 13,16,19-docosatrienoyl-CoA + 0.0004 5-tetradecenoyl-CoA + 0.0004 7-hexadecenoyl-CoA + 0.0004 9-eicosenoyl-CoA + 0.0004 9-heptadecenoyl-CoA + 0.1083 arachidonyl-CoA + 0.025 cis-vaccenoyl-CoA + 0.0215 dihomo-gamma-linolenoyl-CoA + 0.0004 docosanoyl-CoA + 0.0004 eicosanoyl-CoA + 0.0029 gamma-linolenoyl-CoA + 0.0004 heneicosanoyl-CoA + 0.0004 heptadecanoyl-CoA + 0.0004 hexacosanoyl-CoA + 0.0004 hexacosenoyl-CoA + 0.0004 lauroyl-CoA + 0.0084 linolenoyl-CoA + 0.1915 linoleoyl-CoA + 0.0133 myristoyl-CoA + 0.0004 nonadecanoyl-CoA + 0.1545 oleoyl-CoA + 0.0219 palmitoleoyl-CoA + 0.222 palmitoyl-CoA + 0.0004 pentadecanoyl-CoA + 0.1498 stearoyl-CoA + 0.0004 tetracosanoyl-CoA + 0.0004 tricosanoyl-CoA + 0.0004 tridecanoyl-CoA  (cytosol)

21. MAR00553
   0.0001 (10Z)-heptadecenoyl-CoA + 0.0001 (11Z)-docosenoyl-CoA + 0.0001 (11Z)-eicosenoyl-CoA + 0.0001 (11Z,14Z)-eicosadienoyl-CoA + 0.0001 (11Z,14Z,17Z)-eicosatrienoyl-CoA + 0.0001 (13Z)-docosenoyl-CoA + 0.0001 (13Z)-eicosenoyl-CoA + 0.0001 (13Z)-octadecenoyl-CoA + 0.0001 (13Z,16Z)-docosadienoyl-CoA + 0.0001 (15Z)-tetracosenoyl-CoA + 0.0016 (4Z,7Z,10Z,13Z,16Z)-docosapentaenoyl-CoA + 0.0081 (4Z,7Z,10Z,13Z,16Z,19Z)-docosahexaenoyl-CoA + 0.0001 (5Z,8Z,11Z)-eicosatrienoyl-CoA + 0.0003 (5Z,8Z,11Z,14Z,17Z)-eicosapentaenoyl-CoA + 0.0001 (6Z,9Z)-octadecadienoyl-CoA + 0.0025 (6Z,9Z,12Z,15Z)-octadecatetraenoyl-CoA + 0.0001 (6Z,9Z,12Z,15Z,18Z)-tetracosapentaenoyl-CoA + 0.0001 (6Z,9Z,12Z,15Z,18Z,21Z)-tetracosahexaenoyl-CoA + 0.0001 (7Z)-octadecenoyl-CoA + 0.0001 (7Z)-tetradecenoyl-CoA + 0.0032 (7Z,10Z,13Z,16Z)-docosatetraenoyl-CoA + 0.0018 (7Z,10Z,13Z,16Z,19Z)-docosapentaenoyl-CoA + 0.0001 (8Z,11Z)-eicosadienoyl-CoA + 0.0001 (8Z,11Z,14Z,17Z)-eicosatetraenoyl-CoA + 0.0001 (9E)-octadecenoyl-CoA + 0.0001 (9E)-tetradecenoyl-CoA + 0.0001 (9Z,12Z,15Z,18Z)-tetracosatetraenoyl-CoA + 0.0001 (9Z,12Z,15Z,18Z,21Z)-tetracosapentaenoyl-CoA + 0.0001 10,13,16,19-docosatetraenoyl-CoA + 0.0001 10,13,16-docosatrienoyl-CoA + 0.0001 12,15,18,21-tetracosatetraenoyl-CoA + 0.0001 13,16,19-docosatrienoyl-CoA + 0.0001 5-tetradecenoyl-CoA + 0.0229 7-hexadecenoyl-CoA + 0.0001 9-eicosenoyl-CoA + 0.0001 9-heptadecenoyl-CoA + 0.0521 arachidonyl-CoA + 0.0217 cis-vaccenoyl-CoA + 0.0023 dihomo-gamma-linolenoyl-CoA + 0.0001 docosanoyl-CoA + 0.0001 eicosanoyl-CoA + 0.003 gamma-linolenoyl-CoA + 0.0001 heneicosanoyl-CoA + 0.0001 heptadecanoyl-CoA + 0.0001 hexacosanoyl-CoA + 0.0001 hexacosenoyl-CoA + 0.0001 lauroyl-CoA + 0.0119 linolenoyl-CoA + 0.281 linoleoyl-CoA + 0.0024 myristoyl-CoA + 0.0001 nonadecanoyl-CoA + 0.4226 oleoyl-CoA + 0.0001 palmitoleoyl-CoA + 0.12 palmitoyl-CoA + 0.0001 pentadecanoyl-CoA + 0.0384 stearoyl-CoA + 0.0001 tetracosanoyl-CoA + 0.0001 tricosanoyl-CoA + 0.0001 tridecanoyl-CoA -> acyl-CoA-bile-PC pool  (cytosol)
   Evidence: PMID 3111757 Closed in the default model.

22. cholesterol-ester pool formation and breakdown
   cholesterol-ester pool <-> 0.0004 cholesterol-ester-10,13,16,19-docosa + 0.0004 cholesterol-ester-10,13,16-docosa + 0.0004 cholesterol-ester-10-hepta + 0.0004 cholesterol-ester-11,14,17-eico + 0.0004 cholesterol-ester-11,14-eicosa + 0.0004 cholesterol-ester-11-docose + 0.0004 cholesterol-ester-11-eico + 0.0004 cholesterol-ester-12,15,18,21-tetracosa + 0.0004 cholesterol-ester-13,16,19-doco + 0.0004 cholesterol-ester-13,16-docosa + 0.0004 cholesterol-ester-13-docose + 0.0004 cholesterol-ester-13-eicose + 0.0004 cholesterol-ester-13-octade + 0.0004 cholesterol-ester-15-tetra + 0.0278 cholesterol-ester-4,7,10,13,16,19-doco + 0.0038 cholesterol-ester-4,7,10,13,16-docosa + 0.0116 cholesterol-ester-5,8,11,14,17-eico + 0.0004 cholesterol-ester-5,8,11-eico + 0.0004 cholesterol-ester-5-tetra + 0.0004 cholesterol-ester-6,9,12,15,18,21-tetra + 0.0004 cholesterol-ester-6,9,12,15,18-tetraco + 0.0025 cholesterol-ester-6,9,12,15-octa + 0.0004 cholesterol-ester-6,9-octa + 0.0059 cholesterol-ester-7,10,13,16,19-docosa + 0.0014 cholesterol-ester-7,10,13,16-docosa + 0.0004 cholesterol-ester-7-hexa + 0.0004 cholesterol-ester-7-octade + 0.0004 cholesterol-ester-7-tetrade + 0.0115 cholesterol-ester-8,11,14,17-eico + 0.0004 cholesterol-ester-8,11-eico + 0.0004 cholesterol-ester-9,12,15,18,21-tetra + 0.0004 cholesterol-ester-9,12,15,18-tetraco + 0.0004 cholesterol-ester-9-eicose + 0.0004 cholesterol-ester-9-heptade + 0.0004 cholesterol-ester-9-octa + 0.0004 cholesterol-ester-9-tetrade + 0.1083 cholesterol-ester-arach + 0.025 cholesterol-ester-cis-vac + 0.0215 cholesterol-ester-dihomo-gamma + 0.0004 cholesterol-ester-docosa + 0.0004 cholesterol-ester-eico + 0.0029 cholesterol-ester-gamma-lin + 0.0004 cholesterol-ester-heneico + 0.0004 cholesterol-ester-hepta + 0.0004 cholesterol-ester-hexacosa + 0.0004 cholesterol-ester-hexecose + 0.0004 cholesterol-ester-laur + 0.1915 cholesterol-ester-lin + 0.0084 cholesterol-ester-linolen + 0.0133 cholesterol-ester-myrist + 0.0004 cholesterol-ester-nanode + 0.1545 cholesterol-ester-ol + 0.222 cholesterol-ester-palm + 0.0219 cholesterol-ester-palmn + 0.0004 cholesterol-ester-penta + 0.1498 cholesterol-ester-stea + 0.0004 cholesterol-ester-tetraco + 0.0004 cholesterol-ester-trico + 0.0004 cholesterol-ester-tridec  (endoplasmic reticulum)

23. MAR00031
   0.19 1,2-diacylglycerol-LD-TAG pool + 0.0014 1-acyl-PE pool + 0.0024 1-radyl-2-acyl-sn-glycero-3-phosphocholine + 0.0006 2-lysolecithin pool + 0.005 cholesterol + 0.34 cholesterol-ester pool + 0.0008 O-1-alk-1-enyl-2-acyl-sn-glycero-3-phosphoethanolamine + 0.0092 PC-LD pool + 0.0034 PE-LD pool + 0.0016 PI pool + 0.0002 PS-LD pool + 0.0004 SM pool + 0.44 TAG-LD pool + 0.005 fatty acid pool -> lipid droplet  (cytosol)
   Genes: PLIN3 or FITM1 or PLIN2 or PLIN1 or PLIN4 or BSCL2 or CIDEA or FITM2

24. MAR00032
   lipid droplet -> 0.19 1,2-diacylglycerol-LD-TAG pool + 0.0014 1-acyl-PE pool + 0.0024 1-radyl-2-acyl-sn-glycero-3-phosphocholine + 0.0006 2-lysolecithin pool + 0.005 cholesterol + 0.34 cholesterol-ester pool + 0.0008 O-1-alk-1-enyl-2-acyl-sn-glycero-3-phosphoethanolamine + 0.0092 PC-LD pool + 0.0034 PE-LD pool + 0.0016 PI pool + 0.0002 PS-LD pool + 0.0004 SM pool + 0.44 TAG-LD pool + 0.005 fatty acid pool  (cytosol)
   Genes: PRKACA or PRKACB or PRKACG or FABP4 or PPP1CA or PPP1CC or PPP1CB

25. Fatty acid pool formation and breakdown
   fatty acid pool <-> 0.0004 (10Z)-heptadecenoic acid + 0.0004 (11Z,14Z)-eicosadienoic acid + 0.0004 (11Z,14Z,17Z)-eicosatrienoic acid + 0.0004 (13Z)-eicosenoic acid + 0.0004 (13Z)-octadecenoic acid + 0.0004 (13Z,16Z)-docosadienoic acid + 0.0038 (4Z,7Z,10Z,13Z,16Z)-DPA + 0.0004 (6Z,9Z)-octadecadienoic acid + 0.0004 (6Z,9Z,12Z,15Z,18Z)-TPA + 0.0004 (6Z,9Z,12Z,15Z,18Z,21Z)-THA + 0.0004 (7Z)-octadecenoic acid + 0.0004 (7Z)-tetradecenoic acid + 0.0004 (9E)-tetradecenoic acid + 0.0004 (9Z,12Z,15Z,18Z)-TTA + 0.0004 (9Z,12Z,15Z,18Z,21Z)-TPA + 0.0004 10,13,16,19-docosatetraenoic acid + 0.0004 10,13,16-docosatriynoic acid + 0.0004 12,15,18,21-tetracosatetraenoic acid + 0.0004 13,16,19-docosatrienoic acid + 0.0004 7-palmitoleic acid + 0.0004 8,11-eicosadienoic acid + 0.0004 9-eicosenoic acid + 0.0004 9-heptadecylenic acid + 0.0014 adrenic acid + 0.1083 arachidonate + 0.0004 behenic acid + 0.0004 cerotic acid + 0.0004 cis-cetoleic acid + 0.0004 cis-erucic acid + 0.0004 cis-gondoic acid + 0.025 cis-vaccenic acid + 0.0278 DHA + 0.0215 dihomo-gamma-linolenate + 0.0059 DPA + 0.0004 eicosanoate + 0.0004 elaidate + 0.0116 EPA + 0.0029 gamma-linolenate + 0.0004 henicosanoic acid + 0.0004 lauric acid + 0.0004 lignocerate + 0.1915 linoleate + 0.0084 linolenate + 0.0004 margaric acid + 0.0004 mead acid + 0.0133 myristic acid + 0.0004 nervonic acid + 0.0004 nonadecylic acid + 0.1545 oleate + 0.0115 omega-3-arachidonic acid + 0.222 palmitate + 0.0219 palmitolate + 0.0004 pentadecylic acid + 0.0004 physeteric acid + 0.1498 stearate + 0.0025 stearidonic acid + 0.0004 tricosanoic acid + 0.0004 tridecylic acid + 0.0004 ximenic acid  (cytosol)

Genes: MGLL, ABHD12, ABHD6, LPL, PLIN3, FITM1, PLIN2, PLIN1, PLIN4, BSCL2, CIDEA, FITM2, PRKACA, PRKACB, PRKACG, FABP4, PPP1CA, PPP1CC, PPP1CB